One subsystem of constrainedNodule (diCenzo-Lab/011_2023_Soybean_FBA), a genome-scale metabolic model of an organism or community that the file does not name: 6 reactions and 5 genes.
The model file names no subsystems; reactions are grouped by the subsystem or pathway that their identifiers have in BiGG, VMH, KEGG or MetaCyc, so a group may be only a fragment of its pathway.

1. Bacteroid_ACONTb
   Bacteroid_icit ⇌ Bacteroid_acon_C + Bacteroid_h2o  (cytosol)
   Genes: Bacteroid_bll0466

2. Bacteroid_ACONTa
   Bacteroid_cit ⇌ Bacteroid_acon_C + Bacteroid_h2o  (cytosol)
   Genes: Bacteroid_bll0466

3. Bacteroid_CS
   Bacteroid_accoa + Bacteroid_h2o + Bacteroid_oaa → Bacteroid_cit + Bacteroid_coa + Bacteroid_h  (cytosol)
   Genes: Bacteroid_blr4839

4. Bacteroid_MALS
   Bacteroid_accoa + Bacteroid_glx + Bacteroid_h2o ⇌ Bacteroid_coa + Bacteroid_h + Bacteroid_mal__L  (cytosol)
   Genes: Bacteroid_bll1474

5. Bacteroid_GLXCBL
   2 Bacteroid_glx + Bacteroid_h → Bacteroid_2h3oppan + Bacteroid_co2  (cytosol)
   Genes: Bacteroid_blr3166

6. Bacteroid_HPYRI
   Bacteroid_hpyr ⇌ Bacteroid_2h3oppan  (cytosol)
   Genes: Bacteroid_blr2929

Genes: Bacteroid_bll0466, Bacteroid_blr4839, Bacteroid_blr3166, Bacteroid_blr2929, Bacteroid_bll1474

Subsystem: bja00630